Pentose and glucuronate interconversions in Rhodopseudomonas palustris (strain TIE-1)
Subsystem of Path2Models BMID000000140819, a genome-scale metabolic model of Rhodopseudomonas palustris (strain TIE-1). It holds 4 reactions and 9 genes.
The model assigns no subsystems; reactions are grouped by the KEGG pathway of their KEGG reaction, so a group may be only a fragment of its pathway. Arrows are two-way because the pipeline did not curate directions.

1. D-Ribulose-5-phosphate 3-epimerase (MNXR4653_i), EC 5.1.3.1
   D-xylulose 5-phosphate(2-) ⇌ D-ribulose 5-phosphate(2-)  (intracellular)
   Genes: Rpal_4340 or MetaCyc_GHPC_338_MONOMER or MetaCyc_GHPC_4383_MONOMER

2. UTP:alpha-D-glucose-1-phosphate uridylyltransferase (MNXR37123_i), EC 2.7.7.9
   H(+) + diphosphate(3-) + UDP-D-glucose(2-) ⇌ H(+) + UTP (3-) + alpha-D-glucose 1-phosphate(2-)  (intracellular)
   Genes: Rpal_0955 or MetaCyc_GHPC_967_MONOMER

3. UDP-glucose:NAD+ 6-oxidoreductase (MNXR24865_i), EC 1.1.1.22
   H2O + UDP-D-glucose(2-) + 2 NAD(+) ⇌ 3 H(+) + 2 NADH(2-) + UDP-alpha-D-glucuronate(3-)  (intracellular)
   Genes: Rpal_4548 or MetaCyc_GHPC_4591_MONOMER

4. 2,5-dioxopentanoate:NADP+ 5-oxidoreductase (MNXR5727_i), EC 1.2.1.-, 1.2.1.26, 1.2.1.3
   H2O + NADP(+) + 2,5-dioxopentanoate ⇌ 2 H(+) + 2-oxoglutarate + NADPH  (intracellular)
   Genes: Rpal_1399 or Rpal_2445

Genes: Rpal_4340, MetaCyc_GHPC_338_MONOMER, MetaCyc_GHPC_4383_MONOMER, Rpal_0955, MetaCyc_GHPC_967_MONOMER, Rpal_4548, MetaCyc_GHPC_4591_MONOMER, Rpal_1399, Rpal_2445